Butanoate metabolism - Helicobacter pylori Rif1
KEGG pathway her00650
Organism: Helicobacter pylori Rif1 (Prokaryotes > Bacteria > Campylobacterota > Helicobacter)
The steps and any description are KEGG's general ones. This genome's genes are matched to them by orthology.
Class: Metabolism > Carbohydrate metabolism

[Reactions]
* Acetyl-CoA <=> Acetoacetyl-CoA. 2 Acetyl-CoA <=> CoA + Acetoacetyl-CoA (R00238, EC 2.3.1.9). Catalysed by acetyl-CoA C-acetyltransferase: C695_03555.
* Acetoacetate <=> Acetoacetyl-CoA. Succinyl-CoA + Acetoacetate <=> Succinate + Acetoacetyl-CoA (R00410, EC 2.8.3.5). Catalysed by 3-oxoacid CoA-transferase subunit A: C695_03560; 3-oxoacid CoA-transferase subunit B: C695_03565.
* Succinate <=> Fumarate. Quinone + Succinate <=> Hydroquinone + Fumarate (R02164, EC 1.3.5.1). Catalysed by succinate dehydrogenase flavoprotein subunit: C695_00955; succinate dehydrogenase iron-sulfur subunit: frdB (C695_00950); succinate dehydrogenase subunit C: C695_00960.
* Pyruvate => Acetyl-CoA. 2 Reduced ferredoxin + Acetyl-CoA + CO2 + 2 H+ <=> 2 Oxidized ferredoxin + Pyruvate + CoA (R01196, EC 1.2.7.1, 1.2.7.11). Catalysed by pyruvate ferredoxin oxidoreductase alpha subunit: porA (C695_05730); pyruvate ferredoxin oxidoreductase beta subunit: C695_05735; pyruvate ferredoxin oxidoreductase delta subunit: porD (C695_05725); pyruvate ferredoxin oxidoreductase gamma subunit: C695_05720; 2-oxoglutarate/2-oxoacid ferredoxin oxidoreductase subunit alpha: oorA (C695_03045); 2-oxoglutarate/2-oxoacid ferredoxin oxidoreductase subunit beta: oorB (C695_03050).
